Microbial metabolism in diverse environments - Phyllobacterium pellucidum
KEGG pathway pped01120
Organism: Phyllobacterium pellucidum (Prokaryotes > Bacteria > Alphaproteobacteria > Phyllobacterium)
Genes are placed on KEGG's reference pathway by orthology. The organism may not use every step.
Only part of this genome's gene assignments is listed here.
Class: Pathway map

Pentose phosphate pathway, oxidative phase, glucose-6P => ribulose-5P (module M00006, complete in this genome)
1) beta-D-Glucose 6-phosphate <=> D-Glucono-1,5-lactone 6-phosphate. beta-D-Glucose 6-phosphate + NADP+ <=> D-Glucono-1,5-lactone 6-phosphate + NADPH + H+ (R02736, EC 1.1.1.363, 1.1.1.49). Catalysed by glucose-6-phosphate 1-dehydrogenase: zwf (LLE51_006165). Alternatively: beta-D-Glucose 6-phosphate + NAD+ <=> D-Glucono-1,5-lactone 6-phosphate + NADH + H+ (R10907, EC 1.1.1.363). Catalysed by glucose-6-phosphate 1-dehydrogenase: zwf.
2) D-Glucono-1,5-lactone 6-phosphate <=> 6-Phospho-D-gluconate. D-Glucono-1,5-lactone 6-phosphate + H2O <=> 6-Phospho-D-gluconate (R02035, EC 3.1.1.31). Catalysed by 6-phosphogluconolactonase: pgl (LLE51_006160).
3) 6-Phospho-D-gluconate <=> D-Ribulose 5-phosphate. 6-Phospho-D-gluconate + NADP+ <=> D-Ribulose 5-phosphate + CO2 + NADPH + H+ (R01528, EC 1.1.1.44). Catalysed by 6-phosphogluconate dehydrogenase: gnd (LLE51_008250), gndA (LLE51_016385). Alternatively: 6-Phospho-D-gluconate + NAD+ <=> D-Ribulose 5-phosphate + CO2 + NADH + H+ (R10221, EC 1.1.1.343). Catalysed by 6-phosphogluconate dehydrogenase: gnd, gndA.

Pentose phosphate pathway, non-oxidative phase, fructose-6P => ribose-5P (module M00007, complete in this genome)
1) D-Fructose 6-phosphate + D-Glyceraldehyde 3-phosphate <=> D-Erythrose 4-phosphate + D-Xylulose 5-phosphate (R01067, EC 2.2.1.1). Catalysed by transketolase: tkt (LLE51_001285).
2) D-Erythrose 4-phosphate + D-Fructose 6-phosphate <=> Sedoheptulose 7-phosphate + D-Glyceraldehyde 3-phosphate. Sedoheptulose 7-phosphate + D-Glyceraldehyde 3-phosphate <=> D-Erythrose 4-phosphate + D-Fructose 6-phosphate (R08575, EC 2.2.1.2). Catalysed by transaldolase: fsa (LLE51_001785).
3) Sedoheptulose 7-phosphate + D-Glyceraldehyde 3-phosphate <=> D-Ribose 5-phosphate + D-Xylulose 5-phosphate (R01641, EC 2.2.1.1). Catalysed by transketolase: tkt.
4) D-Xylulose 5-phosphate <=> D-Ribulose 5-phosphate. Reaction R01529.
5) D-Ribulose 5-phosphate <=> D-Ribose 5-phosphate. D-Ribose 5-phosphate <=> D-Ribulose 5-phosphate (R01056, EC 5.3.1.6). Catalysed by ribose 5-phosphate isomerase A: rpiA (LLE51_013485).

Ectoine degradation, ectoine => aspartate (module M00919, complete in this genome)
1) Ectoine <=> N(alpha)-Acetyl-L-2,4-diaminobutyrate. Ectoine + H2O <=> N(alpha)-Acetyl-L-2,4-diaminobutyrate (R09800, EC 3.5.4.44). Catalysed by ectoine hydrolase: doeA (LLE51_018460).
2) N(alpha)-Acetyl-L-2,4-diaminobutyrate <=> L-2,4-Diaminobutanoate. N(alpha)-Acetyl-L-2,4-diaminobutyrate + H2O <=> L-2,4-Diaminobutanoate + Acetate (R09801, EC 3.5.1.125). Catalysed by N2-acetyl-L-2,4-diaminobutanoate deacetylase: doeB (LLE51_018465).
3) L-2,4-Diaminobutanoate <=> L-Aspartate 4-semialdehyde. Reaction R06977.
4) L-Aspartate 4-semialdehyde <=> L-Aspartate. Reaction R09805.

Pentose phosphate pathway (Pentose phosphate cycle) (module M00004, partly present)
1) beta-D-Glucose 6-phosphate <=> D-Glucono-1,5-lactone 6-phosphate. Reaction R02736 (zwf), as in step 1 of module M00006. Alternatively: Reaction R10907 (zwf), as in step 1 of module M00006.
2) D-Glucono-1,5-lactone 6-phosphate <=> 6-Phospho-D-gluconate. Reaction R02035 (pgl), as in step 2 of module M00006.
3) 6-Phospho-D-gluconate <=> D-Ribulose 5-phosphate. Reaction R01528 (gnd, gndA), as in step 3 of module M00006. Alternatively: Reaction R10221 (gnd, gndA), as in step 3 of module M00006.
4) D-Ribulose 5-phosphate <=> D-Xylulose 5-phosphate. Reaction R01529.
5) From the product of step 3: D-Ribulose 5-phosphate <=> D-Ribose 5-phosphate. Reaction R01056 (rpiA), as in step 5 of module M00007.
6) D-Ribose 5-phosphate + D-Xylulose 5-phosphate <=> Sedoheptulose 7-phosphate + D-Glyceraldehyde 3-phosphate. Reaction R01641 (tkt), as in step 3 of module M00007.
7) Sedoheptulose 7-phosphate + D-Glyceraldehyde 3-phosphate <=> D-Erythrose 4-phosphate + D-Fructose 6-phosphate. Reaction R08575 (fsa), as in step 2 of module M00007.
8) D-Erythrose 4-phosphate + D-Xylulose 5-phosphate <=> D-Fructose 6-phosphate + D-Glyceraldehyde 3-phosphate. Reaction R01067 (tkt), as in step 1 of module M00007.
9) D-Fructose 6-phosphate <=> alpha-D-Glucose 6-phosphate. alpha-D-Glucose 6-phosphate <=> D-Fructose 6-phosphate (R13199, EC 5.3.1.9). Catalysed by glucose-6-phosphate isomerase: pgi (LLE51_003940).
10) alpha-D-Glucose 6-phosphate <=> beta-D-Glucose 6-phosphate (R02739, EC 5.3.1.9). Catalysed by glucose-6-phosphate isomerase: pgi.

Reductive citrate cycle (Arnon-Buchanan cycle) (module M00173, partly present)
1) Acetyl-CoA <=> Pyruvate. Reaction R01196 or R10866.
2) Pyruvate <=> Phosphoenolpyruvate. ATP + Pyruvate + Orthophosphate <=> AMP + Phosphoenolpyruvate + Diphosphate (R00206, EC 2.7.9.1). Catalysed by pyruvate, orthophosphate dikinase: ppdK (LLE51_007425).
3) Phosphoenolpyruvate <=> Oxaloacetate. Reaction R00345.
Alternative to steps 2-3: Pyruvate <=> Oxaloacetate. ATP + Pyruvate + HCO3- <=> ADP + Orthophosphate + Oxaloacetate (R00344, EC 6.4.1.1). Catalysed by pyruvate carboxylase: pyc (LLE51_001440).
4) Oxaloacetate <=> (S)-Malate. (S)-Malate + NAD+ <=> Oxaloacetate + NADH + H+ (R00342, EC 1.1.1.37). Catalysed by malate dehydrogenase: mdh (LLE51_002265).
5) (S)-Malate <=> Fumarate. (S)-Malate <=> Fumarate + H2O (R01082, EC 4.2.1.2). Catalysed by fumarate hydratase, class II: fumC (LLE51_006475).
6) Fumarate <=> Succinate. Quinone + Succinate <=> Hydroquinone + Fumarate (R02164, EC 1.3.5.1). Catalysed by succinate dehydrogenase flavoprotein subunit: sdhA (LLE51_002150); succinate dehydrogenase iron-sulfur subunit: LLE51_002145; succinate dehydrogenase membrane anchor subunit: sdhD (LLE51_002155).
7) Succinate <=> Succinyl-CoA. ATP + Succinate + CoA <=> ADP + Orthophosphate + Succinyl-CoA (R00405, EC 6.2.1.5). Catalysed by succinyl-CoA synthetase alpha subunit: sucD (LLE51_002255); succinyl-CoA synthetase beta subunit: sucC (LLE51_002260).
8) Succinyl-CoA <=> 2-Oxoglutarate. Reaction R01197.
9) 2-Oxoglutarate <=> Isocitrate. Reaction R00267.
10) Isocitrate <=> cis-Aconitate. Isocitrate <=> cis-Aconitate + H2O (R01900, EC 4.2.1.3). Catalysed by aconitate hydratase A / 2-methylisocitrate dehydratase: acnA (LLE51_002325).
11) cis-Aconitate <=> Citrate. Citrate <=> cis-Aconitate + H2O (R01325, EC 4.2.1.3). Catalysed by aconitate hydratase A / 2-methylisocitrate dehydratase: acnA.
12) Citrate <=> (3S)-Citryl-CoA. Reaction R01322.
13) (3S)-Citryl-CoA <=> Oxaloacetate + Acetyl-CoA. Reaction R00354.

Reductive pentose phosphate cycle (Calvin cycle) (module M00165, partly present)
1) CO2 + D-Ribulose 1,5-bisphosphate <=> 3-Phospho-D-glycerate. Reaction R00024.
2) 3-Phospho-D-glycerate <=> 3-Phospho-D-glyceroyl phosphate. Reaction R01512.
3) 3-Phospho-D-glyceroyl phosphate <=> D-Glyceraldehyde 3-phosphate. D-Glyceraldehyde 3-phosphate + Orthophosphate + NAD+ <=> 3-Phospho-D-glyceroyl phosphate + NADH + H+ (R01061, EC 1.2.1.12). Catalysed by glyceraldehyde 3-phosphate dehydrogenase (phosphorylating): gap (LLE51_001280).
4) D-Glyceraldehyde 3-phosphate <=> Glycerone phosphate (R01015, EC 5.3.1.1). Catalysed by triosephosphate isomerase (TIM): tpiA (LLE51_010540).
5) D-Glyceraldehyde 3-phosphate + Glycerone phosphate <=> D-Fructose 1,6-bisphosphate. Reaction R01068.
6) D-Fructose 1,6-bisphosphate <=> D-Fructose 6-phosphate. D-Fructose 1,6-bisphosphate + H2O <=> D-Fructose 6-phosphate + Orthophosphate (R00762, EC 3.1.3.11). Catalysed by fructose-1,6-bisphosphatase II / sedoheptulose-1,7-bisphosphatase: glpX (LLE51_012215).
7) D-Fructose 6-phosphate + D-Glyceraldehyde 3-phosphate <=> D-Erythrose 4-phosphate + D-Xylulose 5-phosphate. Reaction R01067 (tkt), as in step 1 of module M00007.
8) D-Erythrose 4-phosphate + Glycerone phosphate <=> Sedoheptulose 1,7-bisphosphate. Reaction R01829.
9) From the product of step 7: D-Erythrose 4-phosphate + D-Fructose 6-phosphate <=> Sedoheptulose 7-phosphate + D-Glyceraldehyde 3-phosphate. Reaction R08575 (fsa), as in step 2 of module M00007.
10) From the product of step 8: Sedoheptulose 1,7-bisphosphate <=> Sedoheptulose 7-phosphate. Sedoheptulose 1,7-bisphosphate + H2O <=> Sedoheptulose 7-phosphate + Orthophosphate (R01845, EC 3.1.3.11, 3.1.3.37). Catalysed by fructose-1,6-bisphosphatase II / sedoheptulose-1,7-bisphosphatase: glpX.
11) Sedoheptulose 7-phosphate + D-Glyceraldehyde 3-phosphate <=> D-Ribose 5-phosphate + D-Xylulose 5-phosphate. Reaction R01641 (tkt), as in step 3 of module M00007.
12) D-Ribose 5-phosphate <=> D-Ribulose 5-phosphate. Reaction R01056 (rpiA), as in step 5 of module M00007.
13) From the product of step 11: D-Xylulose 5-phosphate <=> D-Ribulose 5-phosphate. Reaction R01529.
14) D-Ribulose 5-phosphate <=> D-Ribulose 1,5-bisphosphate. Reaction R01523.

Assimilatory sulfate reduction, sulfate => H2S (module M00176, partly present)
1) Sulfate <=> Adenylyl sulfate. ATP + Sulfate <=> Diphosphate + Adenylyl sulfate (R00529, EC 2.7.7.4). Catalysed by bifunctional enzyme CysN/CysC: cysN (LLE51_007560); sulfate adenylyltransferase subunit 2: cysD (LLE51_007555).
2) Adenylyl sulfate <=> 3'-Phosphoadenylyl sulfate. ATP + Adenylyl sulfate <=> ADP + 3'-Phosphoadenylyl sulfate (R00509, EC 2.7.1.25). Catalysed by bifunctional enzyme CysN/CysC: cysN.
3) 3'-Phosphoadenylyl sulfate <=> Sulfite. Thioredoxin + 3'-Phosphoadenylyl sulfate <=> Thioredoxin disulfide + Sulfite + Adenosine 3',5'-bisphosphate (R02021, EC 1.8.4.8). Catalysed by phosphoadenosine phosphosulfate reductase: LLE51_003320.
4) Sulfite <=> Hydrogen sulfide. Reaction R00858 or R00859.

Further reactions
Acetyl-CoA <=> Malonyl-CoA. ATP + Acetyl-CoA + HCO3- <=> ADP + Orthophosphate + Malonyl-CoA (R00742, EC 6.4.1.2). Catalysed by acetyl-CoA carboxylase, biotin carboxylase subunit: accC (LLE51_012120); acetyl-CoA carboxylase carboxyl transferase subunit beta: accD (LLE51_002745); acetyl-CoA carboxylase biotin carboxyl carrier protein: accB (LLE51_012115).
Catechol <=> 2-Hydroxymuconate semialdehyde. Catechol + Oxygen <=> 2-Hydroxymuconate semialdehyde (R00816, EC 1.13.11.2). Catalysed by catechol 2,3-dioxygenase: LLE51_013070.
4-Methylcatechol <=> 2-Hydroxy-5-methyl-cis,cis-muconic semialdehyde. 4-Methylcatechol + Oxygen <=> 2-Hydroxy-5-methyl-cis,cis-muconic semialdehyde (R05295, EC 1.13.11.2). Catalysed by catechol 2,3-dioxygenase: LLE51_013070.
Oxaloacetate + Acetyl-CoA <=> Citrate. Citrate + CoA <=> Acetyl-CoA + H2O + Oxaloacetate (R00351, EC 2.3.3.1). Catalysed by citrate synthase: gltA (LLE51_010485).
2-Oxoglutarate <=> L-Glutamate. L-Glutamate + NADP+ + H2O <=> 2-Oxoglutarate + Ammonia + NADPH + H+ (R00248, EC 1.4.1.13). Catalysed by glutamate synthase (NADPH) large chain: gltB (LLE51_016540).
L-Pipecolate <=> (S)-2,3,4,5-Tetrahydropyridine-2-carboxylate. (S)-2,3,4,5-Tetrahydropyridine-2-carboxylate <=> L-Pipecolate (R08414). Catalysed by L-pipecolate oxidase: LLE51_004820.
2-Phospho-D-glycerate <=> Phosphoenolpyruvate. 2-Phospho-D-glycerate <=> Phosphoenolpyruvate + H2O (R00658, EC 4.2.1.11). Catalysed by enolase 1/2/3: eno (LLE51_010575).
Acetate <=> Acetyl-CoA. ATP + Acetate + CoA <=> AMP + Diphosphate + Acetyl-CoA (R00235, EC 6.2.1.1). Catalysed by acetyl-CoA synthetase: acs (LLE51_001810).
Formate + Tetrahydrofolate <=> 10-Formyltetrahydrofolate. Tetrahydrofolate + Formate + ATP <=> ADP + Orthophosphate + 10-Formyltetrahydrofolate (R00943, EC 6.3.4.3). Catalysed by formate--tetrahydrofolate ligase: LLE51_015805.
10-Formyltetrahydrofolate <=> 5,10-Methenyltetrahydrofolate. 5,10-Methenyltetrahydrofolate + H2O <=> 10-Formyltetrahydrofolate + H+ (R01655, EC 3.5.4.9). Catalysed by methylenetetrahydrofolate dehydrogenase (NADP+) / methenyltetrahydrofolate cyclohydrolase: folD (LLE51_006145).
5,10-Methenyltetrahydrofolate <=> 5,10-Methylenetetrahydrofolate. 5,10-Methylenetetrahydrofolate + NADP+ <=> 5,10-Methenyltetrahydrofolate + NADPH (R01220, EC 1.5.1.5). Catalysed by methylenetetrahydrofolate dehydrogenase (NADP+) / methenyltetrahydrofolate cyclohydrolase: folD.
(2R)-3-Sulfolactate <=> 3-Sulfopyruvate. (2R)-3-Sulfolactate + NAD+ <=> 3-Sulfopyruvate + NADH + H+ (R07136, EC 1.1.1.37). Catalysed by malate dehydrogenase: mdh.
D-Galacturonate <=> D-Tagaturonate (R01983, EC 5.3.1.12). Catalysed by glucuronate isomerase: uxaC (LLE51_002920).
3-Oxopropanoate <=> Acetyl-CoA. 3-Oxopropanoate + CoA + NAD+ <=> Acetyl-CoA + CO2 + NADH + H+ (R00705, EC 1.2.1.18, 1.2.1.27). Catalysed by malonate-semialdehyde dehydrogenase (acetylating) / methylmalonate-semialdehyde dehydrogenase: LLE51_001495.
3-Oxopropanoate <=> Acetyl-CoA. 3-Oxopropanoate + CoA + NADP+ <=> Acetyl-CoA + CO2 + NADPH + H+ (R00706, EC 1.2.1.18). Catalysed by malonate-semialdehyde dehydrogenase (acetylating) / methylmalonate-semialdehyde dehydrogenase: LLE51_001495.
6-Phospho-D-gluconate <=> 2-Dehydro-3-deoxy-6-phospho-D-gluconate. 6-Phospho-D-gluconate <=> 2-Dehydro-3-deoxy-6-phospho-D-gluconate + H2O (R02036, EC 4.2.1.12). Catalysed by phosphogluconate dehydratase: edd (LLE51_006155).
Oxaloacetate <=> Phosphoenolpyruvate. ATP + Oxaloacetate <=> ADP + Phosphoenolpyruvate + CO2 (R00341, EC 4.1.1.49). Catalysed by phosphoenolpyruvate carboxykinase (ATP): LLE51_002675.
3-(Methylthio)propanoyl-CoA <=> 3-(Methylthio)acryloyl-CoA. 3-(Methylthio)propanoyl-CoA + Acceptor <=> 3-(Methylthio)acryloyl-CoA + Reduced acceptor (R11130, EC 1.3.99.41). Catalysed by 3-(methylsulfanyl)propanoyl-CoA dehydrogenase: LLE51_005595.
(Z)-But-2-ene-1,2,3-tricarboxylate <=> (2S,3R)-3-Hydroxybutane-1,2,3-tricarboxylate. (2S,3R)-3-Hydroxybutane-1,2,3-tricarboxylate <=> (Z)-But-2-ene-1,2,3-tricarboxylate + H2O (R04425, EC 4.2.1.99). Catalysed by aconitate hydratase A / 2-methylisocitrate dehydratase: acnA.
Acetaldehyde <=> Acetate. Acetaldehyde + NAD+ + H2O <=> Acetate + NADH + H+ (R00710, EC 1.2.1.3). Catalysed by aldehyde dehydrogenase (NAD+): LLE51_006170.
Glycolate <=> Glyoxylate. Glycolate + Oxygen <=> Glyoxylate + Hydrogen peroxide (R00475, EC 1.1.3.15). Catalysed by glycolate dehydrogenase iron-sulfur subunit: glcF (LLE51_006430).
Glycolate <=> Glyoxylate. Glycolate + Acceptor <=> Glyoxylate + Reduced acceptor (R00476, EC 1.1.99.14). Catalysed by glycolate dehydrogenase iron-sulfur subunit: glcF.
(S)-Malate <=> Glyoxylate. (S)-Malate + CoA <=> Acetyl-CoA + H2O + Glyoxylate (R00472, EC 2.3.3.9). Catalysed by malate synthase: LLE51_004960.
Pyruvate <=> Phosphoenolpyruvate. ATP + Pyruvate <=> ADP + Phosphoenolpyruvate (R00200, EC 2.7.1.40). Catalysed by pyruvate kinase: pyk (LLE51_001170).
Pyruvate <=> Acetyl-CoA. Pyruvate + CoA + NAD+ <=> Acetyl-CoA + CO2 + NADH + H+ (R00209, EC 1.2.1.104). Catalysed by pyruvate dehydrogenase E1 component subunit alpha: pdhA (LLE51_010585); dihydrolipoyl dehydrogenase: lpdA (LLE51_002235), lpdA (LLE51_010115), lpdA (LLE51_010605).
L-Glutamate <=> L-Glutamine. 2 L-Glutamate + NADP+ <=> L-Glutamine + 2-Oxoglutarate + NADPH + H+ (R00114, EC 1.4.1.13). Catalysed by glutamate synthase (NADPH) large chain: gltB.
2-Oxoglutarate <=> Succinyl-CoA. 2-Oxoglutarate + CoA + NAD+ <=> Succinyl-CoA + CO2 + NADH + H+ (R08549, EC 1.2.1.105). Catalysed by dihydrolipoyl dehydrogenase: lpdA; 2-oxoglutarate dehydrogenase E2 component (dihydrolipoamide succinyltransferase): odhB (LLE51_002245).
L-Glutamate <=> L-Glutamyl-tRNA(Glu). tRNA(Glu) + L-Glutamate + ATP <=> L-Glutamyl-tRNA(Glu) + Diphosphate + AMP (R05578, EC 6.1.1.17). Catalysed by glutamyl-tRNA synthetase: gltX (LLE51_010490), gltX (LLE51_013425).
5-Aminolevulinate <=> Porphobilinogen. 2 5-Aminolevulinate <=> Porphobilinogen + 2 H2O (R00036, EC 4.2.1.24). Catalysed by porphobilinogen synthase: hemB (LLE51_009185).
Porphobilinogen <=> Hydroxymethylbilane. 4 Porphobilinogen + H2O <=> Hydroxymethylbilane + 4 Ammonia (R00084, EC 2.5.1.61). Catalysed by hydroxymethylbilane synthase: hemC (LLE51_002050).
Uroporphyrinogen III <=> Precorrin 2. 2 S-Adenosyl-L-methionine + Uroporphyrinogen III <=> 2 S-Adenosyl-L-homocysteine + Precorrin 2 (R03194, EC 2.1.1.107). Catalysed by uroporphyrin-III C-methyltransferase / precorrin-2 dehydrogenase / sirohydrochlorin ferrochelatase: cysG (LLE51_003305); uroporphyrin-III C-methyltransferase: cobA (LLE51_013845).
Precorrin 2 <=> Sirohydrochlorin. Precorrin 2 + NAD+ <=> Sirohydrochlorin + NADH + H+ (R03947, EC 1.3.1.76). Catalysed by uroporphyrin-III C-methyltransferase / precorrin-2 dehydrogenase / sirohydrochlorin ferrochelatase: cysG.
Isocitrate <=> Glyoxylate. Isocitrate <=> Succinate + Glyoxylate (R00479, EC 4.1.3.1). Catalysed by isocitrate/methylisocitrate lyase: aceA (LLE51_006230).
3-Phospho-D-glycerate <=> 3-Phosphonooxypyruvate. 3-Phospho-D-glycerate + NAD+ <=> 3-Phosphonooxypyruvate + NADH + H+ (R01513, EC 1.1.1.95). Catalysed by D-3-phosphoglycerate dehydrogenase / 2-oxoglutarate reductase: serA (LLE51_000720).
Glycerone phosphate <=> Methylglyoxal. Glycerone phosphate <=> Methylglyoxal + Orthophosphate (R01016, EC 4.2.3.3). Catalysed by methylglyoxal synthase: LLE51_003005.
L-Serine <=> O-Acetyl-L-serine. L-Serine + Acetyl-CoA <=> O-Acetyl-L-serine + CoA (R00586, EC 2.3.1.30). Catalysed by serine O-acetyltransferase: cysE (LLE51_010000).
Hydrogen sulfide + O-Acetyl-L-serine <=> Acetate + L-Cysteine. O-Acetyl-L-serine + Hydrogen sulfide <=> L-Cysteine + Acetate (R00897, EC 2.5.1.47). Catalysed by cysteine synthase: cysK (LLE51_013285).
alpha-D-Glucose 6-phosphate <=> beta-D-Fructose 6-phosphate (R02740, EC 5.3.1.9). Catalysed by glucose-6-phosphate isomerase: pgi.
Homogentisate <=> 4-Maleylacetoacetate. Homogentisate + Oxygen <=> 4-Maleylacetoacetate (R02519, EC 1.13.11.5). Catalysed by homogentisate 1,2-dioxygenase: hmgA (LLE51_018210).
4-Maleylacetoacetate <=> 4-Fumarylacetoacetate (R03181, EC 5.2.1.2). Catalysed by maleylacetoacetate isomerase: maiA (LLE51_018200).
Formate <=> CO2. Formate + NAD+ <=> H+ + CO2 + NADH (R00519, EC 1.17.1.9). Catalysed by formate dehydrogenase major subunit: fdhF (LLE51_006700).
2,3-Dihydroxytoluene <=> 2-Hydroxy-6-keto-2,4-heptadienoate. 2,3-Dihydroxytoluene + Oxygen <=> 2-Hydroxy-6-keto-2,4-heptadienoate (R04089, EC 1.13.11.2). Catalysed by catechol 2,3-dioxygenase: LLE51_013070.
S-Formylglutathione <=> Formate. S-Formylglutathione + H2O <=> Formate + Glutathione (R00527, EC 3.1.2.12). Catalysed by S-formylglutathione hydrolase: fghA (LLE51_004340).
N-Methyl-L-glutamate <=> Formaldehyde. N-Methyl-L-glutamate + Acceptor + H2O <=> L-Glutamate + Formaldehyde + Reduced acceptor (R00609, EC 1.5.99.5). Catalysed by methylglutamate dehydrogenase subunit C: LLE51_014100.
D-Gluconic acid <=> 6-Phospho-D-gluconate. ATP + D-Gluconic acid <=> ADP + 6-Phospho-D-gluconate (R01737, EC 2.7.1.12). Catalysed by gluconokinase: LLE51_000005.
5-Hydroxyectoine <=> (2S,3S)-2-Acetamido-3-hydroxy-4-aminobutyrate. 5-Hydroxyectoine + H2O <=> (2S,3S)-2-Acetamido-3-hydroxy-4-aminobutyrate (R13638, EC 3.5.4.44). Catalysed by ectoine hydrolase: doeA.
(2S,3S)-2-Acetamido-3-hydroxy-4-aminobutyrate <=> 4-Amino-L-allothreonine. (2S,3S)-2-Acetamido-3-hydroxy-4-aminobutyrate + H2O <=> 4-Amino-L-allothreonine + Acetate (R13639, EC 3.5.1.125). Catalysed by N2-acetyl-L-2,4-diaminobutanoate deacetylase: doeB.
Xanthine <=> Urate. Xanthine + NAD+ + H2O <=> Urate + NADH + H+ (R02103, EC 1.17.1.4). Catalysed by xanthine dehydrogenase YagS FAD-binding subunit: LLE51_005880.
5-Hydroxyisourate <=> 5-Hydroxy-2-oxo-4-ureido-2,5-dihydro-1H-imidazole-5-carboxylate. 5-Hydroxyisourate + H2O <=> 5-Hydroxy-2-oxo-4-ureido-2,5-dihydro-1H-imidazole-5-carboxylate (R06601, EC 3.5.2.17). Catalysed by 5-hydroxyisourate hydrolase: uraH (LLE51_007500).
(S)-Allantoin <=> Allantoate. (S)-Allantoin + H2O <=> Allantoate (R02425, EC 3.5.2.5). Catalysed by allantoinase: puuE (LLE51_007475).
Urea <=> HCO3- + Ammonia. Urea + 2 H2O <=> HCO3- + 2 Ammonia (R13420, EC 3.5.1.5). Catalysed by urease subunit alpha: ureC (LLE51_006105).
Ammonia <=> L-Glutamine. ATP + L-Glutamate + Ammonia <=> ADP + Orthophosphate + L-Glutamine (R00253, EC 6.3.1.2). Catalysed by glutamine synthetase: glnA (LLE51_011650).
Acrylic acid <=> Acrylamide. Acrylic acid + Ammonia <=> Acrylamide + H2O (R05551, EC 3.5.1.4). Catalysed by amidase: LLE51_016405, LLE51_017430.
Acrylamide <=> Acrylonitrile. Acrylamide <=> Acrylonitrile + H2O (R05379, EC 4.2.1.84). Catalysed by nitrile hydratase subunit alpha: nthA (LLE51_014280); nitrile hydratase subunit beta: nthB (LLE51_014275).
3'-Phosphoadenylyl sulfate <=> Adenylyl sulfate. 3'-Phosphoadenylyl sulfate + H2O <=> Adenylyl sulfate + Orthophosphate (R00508, EC 3.1.3.7). Catalysed by 3'(2'), 5'-bisphosphate nucleotidase: cysQ (LLE51_007565).
O-Succinyl-L-homoserine + Hydrogen sulfide <=> L-Homocysteine + Succinate (R01288, EC 2.5.1.-). Catalysed by O-succinylhomoserine sulfhydrylase: LLE51_005690.
Thiosulfate <=> Sulfite. Thiosulfate + Cyanide ion <=> Sulfite + Thiocyanate (R01931, EC 2.8.1.1). Catalysed by thiosulfate/3-mercaptopyruvate sulfurtransferase: sseA (LLE51_012595).
D-Glucose 1-phosphate <=> UDP-glucose. UTP + D-Glucose 1-phosphate <=> Diphosphate + UDP-glucose (R00289, EC 2.7.7.9). Catalysed by UTP--glucose-1-phosphate uridylyltransferase: galU (LLE51_016515).
O-Phospho-L-serine <=> L-Serine. O-Phospho-L-serine + H2O <=> L-Serine + Orthophosphate (R00582, EC 3.1.3.3). Catalysed by phosphoserine phosphatase: serB (LLE51_014310).
2,4,6/3,5-Pentahydroxycyclohexanone <=> 3D-3,5/4-Trihydroxycyclohexane-1,2-dione. 2,4,6/3,5-Pentahydroxycyclohexanone <=> 3D-3,5/4-Trihydroxycyclohexane-1,2-dione + H2O (R02782, EC 4.2.1.44). Catalysed by inosose dehydratase: iolE (LLE51_016110).
2-Deoxy-5-keto-D-gluconic acid <=> 2-Deoxy-5-keto-D-gluconic acid 6-phosphate. 2-Deoxy-5-keto-D-gluconic acid + ATP <=> 2-Deoxy-5-keto-D-gluconic acid 6-phosphate + ADP (R05661, EC 2.7.1.92). Catalysed by 5-dehydro-2-deoxygluconokinase: iolC (LLE51_016120).
D-Glucuronate <=> D-Fructuronate (R01482, EC 5.3.1.12). Catalysed by glucuronate isomerase: uxaC.
Pyridoxamine <=> Pyridoxal. Pyridoxamine + H2O + Oxygen <=> Pyridoxal + Ammonia + Hydrogen peroxide (R01710, EC 1.4.3.5). Catalysed by pyridoxamine 5'-phosphate oxidase: pdxH (LLE51_007185).
Pyridoxine <=> Pyridoxal. Pyridoxine + Oxygen <=> Pyridoxal + Hydrogen peroxide (R01711, EC 1.4.3.5). Catalysed by pyridoxamine 5'-phosphate oxidase: pdxH.
Pyridoxamine <=> Pyridoxal. Pyridoxamine + Pyruvate <=> Pyridoxal + L-Alanine (R01712, EC 2.6.1.30). Catalysed by pyridoxamine---pyruvate transaminase: LLE51_007625.
O-Phospho-L-homoserine <=> L-Threonine. O-Phospho-L-homoserine + H2O <=> L-Threonine + Orthophosphate (R01466, EC 4.2.3.1). Catalysed by threonine synthase: thrC (LLE51_007370).
L-Homoserine <=> O-Succinyl-L-homoserine. Succinyl-CoA + L-Homoserine <=> CoA + O-Succinyl-L-homoserine (R01777, EC 2.3.1.46). Catalysed by homoserine O-succinyltransferase/O-acetyltransferase: metA (LLE51_017535).
LL-2,6-Diaminoheptanedioate <=> meso-2,6-Diaminoheptanedioate (R02735, EC 5.1.1.7). Catalysed by diaminopimelate epimerase: dapF (LLE51_002280).
meso-2,6-Diaminoheptanedioate <=> L-Lysine. meso-2,6-Diaminoheptanedioate <=> L-Lysine + CO2 (R00451, EC 4.1.1.20). Catalysed by diaminopimelate decarboxylase: lysA (LLE51_000320).
2,3,4,5-Tetrahydrodipicolinate <=> (2S,4S)-4-Hydroxy-2,3,4,5-tetrahydrodipicolinate. 2,3,4,5-Tetrahydrodipicolinate + NAD+ + H2O <=> (2S,4S)-4-Hydroxy-2,3,4,5-tetrahydrodipicolinate + NADH + H+ (R04198, EC 1.17.1.8). Catalysed by 4-hydroxy-tetrahydrodipicolinate reductase: dapB (LLE51_002990).
2,3,4,5-Tetrahydrodipicolinate <=> (2S,4S)-4-Hydroxy-2,3,4,5-tetrahydrodipicolinate. 2,3,4,5-Tetrahydrodipicolinate + NADP+ + H2O <=> (2S,4S)-4-Hydroxy-2,3,4,5-tetrahydrodipicolinate + NADPH + H+ (R04199, EC 1.17.1.8). Catalysed by 4-hydroxy-tetrahydrodipicolinate reductase: dapB.
2,3,4,5-Tetrahydrodipicolinate <=> N-Succinyl-2-L-amino-6-oxoheptanedioate. Succinyl-CoA + 2,3,4,5-Tetrahydrodipicolinate + H2O <=> CoA + N-Succinyl-2-L-amino-6-oxoheptanedioate (R04365, EC 2.3.1.117). Catalysed by 2,3,4,5-tetrahydropyridine-2,6-dicarboxylate N-succinyltransferase: dapD (LLE51_004905).
3-Sulfocatechol <=> 2-Hydroxymuconate. 3-Sulfocatechol + Oxygen + H2O <=> 2-Hydroxymuconate + Sulfite (R07795, EC 1.13.11.2). Catalysed by catechol 2,3-dioxygenase: LLE51_013070.
Chloroacetaldehyde <=> Chloroacetic acid. Chloroacetaldehyde + NAD+ + H2O <=> Chloroacetic acid + NADH + H+ (R05286, EC 1.2.1.3). Catalysed by aldehyde dehydrogenase (NAD+): LLE51_006170.
trans-3-Chloroallyl aldehyde <=> trans-3-Chloroacrylic acid. trans-3-Chloroallyl aldehyde + H2O <=> trans-3-Chloroacrylic acid + 2 H+ (R05237, EC 1.2.1.3). Catalysed by aldehyde dehydrogenase (NAD+): LLE51_006170.
cis-3-Chloroallyl aldehyde <=> cis-3-Chloroacrylic acid. cis-3-Chloroallyl aldehyde + H2O <=> cis-3-Chloroacrylic acid + 2 H+ (R05238, EC 1.2.1.3). Catalysed by aldehyde dehydrogenase (NAD+): LLE51_006170.
3-Vinylcatechol <=> 2-Hydroxy-6-oxoocta-2,4,7-trienoate. 3-Vinylcatechol + Oxygen <=> 2-Hydroxy-6-oxoocta-2,4,7-trienoate (R05404, EC 1.13.11.2). Catalysed by catechol 2,3-dioxygenase: LLE51_013070.
4-Chlorocatechol <=> 5-Chloro-2-hydroxymuconic semialdehyde. 4-Chlorocatechol + Oxygen <=> 5-Chloro-2-hydroxymuconic semialdehyde (R05406, EC 1.13.11.2). Catalysed by catechol 2,3-dioxygenase: LLE51_013070.
Lactoyl-CoA <=> (S)-Lactate. Lactoyl-CoA + Acetate <=> (S)-Lactate + Acetyl-CoA (R05508, EC 2.8.3.1). Catalysed by propionate CoA-transferase: LLE51_003565.
Phenylacetonitrile <=> 2-Phenylacetamide. Phenylacetonitrile + H2O <=> 2-Phenylacetamide (R07854, EC 4.2.1.84). Catalysed by nitrile hydratase subunit alpha: nthA; nitrile hydratase subunit beta: nthB.
2-Phenylacetamide <=> Phenylacetic acid. 2-Phenylacetamide + H2O <=> Phenylacetic acid + Ammonia (R02540, EC 3.5.1.4). Catalysed by amidase: LLE51_016405, LLE51_017430.
Bromoxynil <=> 3,5-Dibromo-4-hydroxybenzamide. Bromoxynil + H2O <=> 3,5-Dibromo-4-hydroxybenzamide (R07780, EC 4.2.1.84). Catalysed by nitrile hydratase subunit alpha: nthA; nitrile hydratase subunit beta: nthB.
Benzonitrile <=> Benzamide. Benzonitrile + H2O <=> Benzamide (R05596, EC 4.2.1.84). Catalysed by nitrile hydratase subunit alpha: nthA; nitrile hydratase subunit beta: nthB.
Benzamide <=> Benzoate. Benzamide + H2O <=> Benzoate + Ammonia (R05590, EC 3.5.1.4). Catalysed by amidase: LLE51_016405, LLE51_017430.

Modules complete in this genome
Pentose phosphate pathway, oxidative phase, glucose-6P => ribulose-5P (M00006)
Pentose phosphate pathway, non-oxidative phase, fructose-6P => ribose-5P (M00007)
Entner-Doudoroff pathway, glucose-6P => glyceraldehyde-3P + pyruvate (M00008)
CAM (Crassulacean acid metabolism), light (M00169)
Ectoine degradation, ectoine => aspartate (M00919)
